Vitamin B6 metabolism in Bacteroides sp 2 1 22
Subsystem of AGORA2 Bacteroides sp 2 1 22, a genome-scale metabolic model of Bacteroides sp 2 1 22, version 2.01. It holds 13 reactions and 14 genes.

1. Erythrose 4-phosphate dehydrogenase (E4PD), EC 1.2.1.72
   D-Erythrose 4-phosphate + H2O + NAD+ <=> 4-Phospho-D-erythronate + 2 H+ + NADH  (cytosol)
   Genes: 469588.3.3542.peg

2. Erythronate 4-phosphate (4per) dehydrogenase (PERD), EC 1.1.1.290
   4-Phospho-D-erythronate + NAD+ <=> H+ + NADH + 2-Oxo-3-hydroxy-4-phosphobutanoate  (cytosol)
   Genes: 469588.3.265_3.peg or 469588.3.2919_4.peg or 469588.3.2974_4.peg

3. O-Phospho-4-hydroxy-L-threonine:2-oxoglutarate aminotransferase (OHPBAT), EC 2.6.1.52
   L-glutamate + 2-Oxo-3-hydroxy-4-phosphobutanoate <=> 2-Oxoglutarate + O-Phospho-4-hydroxy-L-threonine  (cytosol)
   Genes: 469588.3.2973.peg

4. 4-Hydroxy-L-threonine synthase (4HTHRS), EC 4.2.3.1
   H2O + O-Phospho-4-hydroxy-L-threonine => 4-Hydroxy-L-threonine + phosphate  (cytosol)
   Genes: 469588.3.peg.1213

5. Pyridoxine 5-phosphate synthase (PDX5PS), EC 2.6.99.2
   1-deoxy-D-xylulose 5-phosphate + NAD+ + O-Phospho-4-hydroxy-L-threonine => CO2 + 2 H2O + H+ + NADH + Pyridoxine 5-phosphate + phosphate  (cytosol)
   Genes: 469588.3.peg.3131

6. Pyridoxine 5-Phosphate Oxidase (PDX5PO), EC 1.4.3.5
   O2 + Pyridoxine 5-phosphate => Hydrogen peroxide + Pyridoxal 5-phosphate  (cytosol)
   Genes: 469588.3.3881.peg or 469588.3.4039.peg

7. pyridoxine 5-phosphate oxidase (anaerboic (PDX5PO2), EC 1.4.3.5
   NAD+ + Pyridoxine 5-phosphate => H+ + NADH + Pyridoxal 5-phosphate  (cytosol)
   Genes: 469588.3.peg.4039

8. NAD-dependent threonine 4-phosphate dehydrogenase (PHTHRDH), EC 1.1.1.262
   NAD+ + O-Phospho-4-hydroxy-L-threonine <=> 2-Amino-3-oxo-4-phosphonooxybutyrate + H+ + NADH  (cytosol)
   Genes: 469588.3.3656_6.peg

9. pyridoxine 5-phosphate synthase (PDX5PSYN), EC 2.6.99.2
   3-Amino-2-oxopropyl phosphate + 1-deoxy-D-xylulose 5-phosphate => 2 H2O + H+ + Pyridoxine 5-phosphate + phosphate  (cytosol)
   Genes: 469588.3.3131.peg

10. Pyridoxamine Kinase (PYDAMK), EC 2.7.1.35
   ATP + Pyridoxamine => ADP + H+ + Pyridoxamine 5-phosphate  (cytosol)
   Genes: 469588.3.peg.3712

11. Pyridoxamine 5-Phosphate Oxidase (PYAM5POr), EC 1.4.3.5
   H2O + O2 + Pyridoxamine 5-phosphate => Hydrogen peroxide + Ammonium + Pyridoxal 5-phosphate  (cytosol)
   Genes: 469588.3.peg.4039

12. Pyridoxal Kinase (PYDXK), EC 2.7.1.35
   ATP + Pyridoxal => ADP + H+ + Pyridoxal 5-phosphate  (cytosol)
   Genes: 469588.3.3712_11.peg

13. Pyridoxine Kinase (PYDXNK), EC 2.7.1.35
   ATP + Pyridoxine => ADP + H+ + Pyridoxine 5-phosphate  (cytosol)
   Genes: 469588.3.peg.3712